Lysine biosynthesis in Blautia sp. KLE 1732
Subsystem of . (ModelSEED/MicrobiomeNotebooks), a genome-scale metabolic model of Blautia sp. KLE 1732. It holds 18 reactions and 12 genes.
The model file names no subsystems; reactions are grouped by the subsystem or pathway that their identifiers have in BiGG, VMH, KEGG or MetaCyc, so a group may be only a fragment of its pathway.

1. N-Succinyl-LL-2,6-diaminoheptanedioate amidohydrolase (rxn01973_c0), EC 3.5.1.18
   H2O + N-Succinyl-L-2,6-diaminopimelate ⇌ Succinate + LL-2,6-Diaminopimelate  (cytosol)
   Genes: BOCJFA_04255

2. LL-2,6-Diaminoheptanedioate 2-epimerase (rxn01974_c0), EC 5.1.1.7
   LL-2,6-Diaminopimelate ⇌ meso-2,6-Diaminopimelate  (cytosol)
   Genes: BOCJFA_15530

3. UDP-N-acetylmuramoyl-L-alanyl-D-glutamate:(L)-meso-2,6-diaminoheptanedioate gamma-ligase (ADP-forming) (rxn02011_c0), EC 6.3.2.13
   ATP + meso-2,6-Diaminopimelate + UDP-N-acetylmuramoyl-L-alanyl-D-glutamate → ADP + Phosphate + H+ + UDP-N-acetylmuramoyl-L-alanyl-D-gamma-glutamyl-meso-2-6-diaminopimelate  (cytosol)
   Genes: BOCJFA_15475

4. UDP-N-acetylmuramoyl-L-alanyl-D-glutamyl-meso-2,6-diaminoheptanedioate:D-alanyl-D-alanine ligase(ADP-forming) (rxn03164_c0), EC 6.3.2.10, 6.3.2.15
   ATP + Ala-Ala + UDP-N-acetylmuramoyl-L-alanyl-D-gamma-glutamyl-meso-2-6-diaminopimelate → ADP + Phosphate + H+ + UDP-N-acetylmuramoyl-L-alanyl-D-glutamyl-6-carboxy-L-lysyl-D-alanyl- D-alanine  (cytosol)
   Genes: BOCJFA_16190

5. meso-2,6-diaminoheptanedioate:NADP+ oxidoreductase (deaminating) (rxn01991_c0), EC 1.4.1.16
   H2O + NADP + meso-2,6-Diaminopimelate ⇌ NADPH + NH3 + H+ + L-2-Amino-6-oxopimelate  (cytosol)
   Genes: BOCJFA_14520

6. rxn03012 (rxn03012_c0), EC 3.5.99.-
   L-2-Amino-6-oxopimelate → H2O + H+ + tetrahydrodipicolinate  (cytosol)

7. Acetyl-CoA:L-2,3,4,5-tetrahydrodipicolinate N2-acetyltransferase (rxn03030_c0), EC 2.3.1.89
   H2O + Acetyl-CoA + tetrahydrodipicolinate → CoA + L-2-Acetamido-6-oxopimelate  (cytosol)
   Genes: BOCJFA_12055

8. Acetyl-L,L-diaminopimelate aminotransferase (rxn03086_c0), EC 2.6.1.-
   L-Glutamate + L-2-Acetamido-6-oxopimelate → N-acetyl-LL-2,6-diaminopimelate + 2-Oxoglutarate  (cytosol)

9. N-Succinyl-L-2,6-diaminoheptanedioate:2-oxoglutarate amino-transferase (rxn03087_c0), EC 2.6.1.17
   2-Oxoglutarate + N-Succinyl-L-2,6-diaminopimelate ⇌ L-Glutamate + N-Succinyl-L-2-amino-6-oxopimelate  (cytosol)
   Genes: BOCJFA_14700

10. LL-2,6-diaminoheptanedioate:2-oxoglutarate aminotransferase (rxn07441_c0), EC 2.6.1.83
   2-Oxoglutarate + LL-2,6-Diaminopimelate → H2O + L-Glutamate + H+ + tetrahydrodipicolinate  (cytosol)
   Genes: BOCJFA_06160 or BOCJFA_07495

11. 2,3,4,5-Tetrahydrodipicolinate:NADP+ oxidoreductase (rxn02929_c0), EC 1.3.1.26
   NADP + tetrahydrodipicolinate ⇌ NADPH + H+ + Dihydrodipicolinate  (cytosol)
   Genes: BOCJFA_16075

12. 2,3,4,5-tetrahydrodipicolinate:NADP+ 4-oxidoreductase (rxn39452_c0)
   H2O + NADP + tetrahydrodipicolinate ⇌ NADPH + H+ + (2S,4S)-4-Hydroxy-2,3,4,5-tetrahydrodipicolinate  (cytosol)
   Genes: BOCJFA_16075

13. 2,3,4,5-tetrahydrodipicolinate:NAD+ 4-oxidoreductase (rxn39451_c0), EC 1.17.1.8
   H2O + NAD + tetrahydrodipicolinate ⇌ NADH + H+ + (2S,4S)-4-Hydroxy-2,3,4,5-tetrahydrodipicolinate  (cytosol)
   Genes: BOCJFA_16075

14. L-2-Aminoadipate:2-oxoglutarate aminotransferase (rxn01423_c0), EC 2.6.1.39
   L-2-Aminoadipate + 2-Oxoglutarate → 2-Oxoadipate + L-Glutamate  (cytosol)

15. N6-(L-1,3-Dicarboxypropyl)-L-lysine:NAD+ oxidoreductase (L-lysine-forming) (rxn00510_c0), EC 1.5.1.7
   NADH + 2-Oxoglutarate + L-Lysine + H+ → H2O + NAD + Saccharopine  (cytosol)

16. N6-Acetyl-LL-2,6-diaminoheptanedioate amidohydrolase (rxn01972_c0), EC 3.5.1.47
   H2O + N-acetyl-LL-2,6-diaminopimelate → Acetate + LL-2,6-Diaminopimelate  (cytosol)

17. meso-2,6-diaminoheptanedioate carboxy-lyase (L-lysine-forming) (rxn00313_c0), EC 4.1.1.20
   H+ + meso-2,6-Diaminopimelate → CO2 + L-Lysine  (cytosol)
   Genes: BOCJFA_07415

18. L-aspartate-4-semialdehyde hydro-lyase [adding pyruvate and cyclizing; (2S,4S)-4-hydroxy-2,3,4,5-tetrahydrodipicolinate-forming] (rxn40037_c0), EC 4.3.3.7
   Pyruvate + L-Aspartate4-semialdehyde → H2O + H+ + (2S,4S)-4-Hydroxy-2,3,4,5-tetrahydrodipicolinate  (cytosol)
   Genes: BOCJFA_16080